Fatty acid synthesis in an organism or community that the file does not name
Subsystem of pseudomonas_carveme (bnsb-lab-iith/NAViFluX), a genome-scale metabolic model of an organism or community that the file does not name. It holds 4 reactions and 7 genes.
The model file names no subsystems; reactions are grouped by the subsystem or pathway that their identifiers have in BiGG, VMH, KEGG or MetaCyc, so a group may be only a fragment of its pathway.

1. Fatty acid biosynthesis (n-C14:1)
   Dodecanoyl-ACP (n-C12:0ACP) + 2 H+ + Malonyl-[acyl-carrier protein] + Nicotinamide adenine dinucleotide phosphate - reduced -> Acyl carrier protein + CO2 + H2O + Nicotinamide adenine dinucleotide phosphate + Cis-tetradec-7-enoyl-[acyl-carrier protein] (n-C14:1)  (cytosol)
   Genes: (NP_249351.1 and NP_252197.1) or (NP_249351.1 and NP_253079.1)
   MetaNetX MNXR99417

2. B-ketoacyl synthetase (octadecanoate), EC 2.3.1.41
   Acetyl-CoA + 23 H+ + 8 Malonyl CoA + 16 Nicotinamide adenine dinucleotide phosphate - reduced -> 8 CO2 + 9 Coenzyme A + 7 H2O + 16 Nicotinamide adenine dinucleotide phosphate + Octadecanoate (n-C18:0)  (cytosol)
   Genes: (NP_248807.1 and NP_252837.1 and NP_253861.1) or (NP_252023.1 and NP_252837.1 and NP_253861.1)
   MetaNetX MNXR100911

3. B-ketoacyl synthetase (n-C18:1)
   Acetyl-CoA + 22 H+ + 8 Malonyl CoA + 15 Nicotinamide adenine dinucleotide phosphate - reduced -> 8 CO2 + 9 Coenzyme A + 7 H2O + 15 Nicotinamide adenine dinucleotide phosphate + Octadecenoate (n-C18:1)  (cytosol)
   Genes: (NP_248807.1 and NP_252837.1 and NP_253861.1) or (NP_252023.1 and NP_252837.1 and NP_253861.1)
   MetaNetX MNXR100915

4. B-ketoacyl synthetase (n-C16:1)
   Acetyl-CoA + 19 H+ + 7 Malonyl CoA + 13 Nicotinamide adenine dinucleotide phosphate - reduced -> 7 CO2 + 8 Coenzyme A + 6 H2O + Hexadecenoate (n-C16:1) + 13 Nicotinamide adenine dinucleotide phosphate  (cytosol)
   Genes: (NP_248807.1 and NP_252837.1 and NP_253861.1) or (NP_252023.1 and NP_252837.1 and NP_253861.1)
   MetaNetX MNXR100923

Genes: NP_249351.1, NP_252197.1, NP_253079.1, NP_248807.1, NP_252837.1, NP_253861.1, NP_252023.1